iML1515_NMN_calvin_anaerobic (SystemsBioinformatics/CatProductsAnalysis): Arginine and proline metabolism
Organism: Escherichia coli str. K-12 substr. MG1655
39 reactions and 41 genes.
The model file names no subsystems; reactions are grouped by the subsystem or pathway that their identifiers have in BiGG, VMH, KEGG or MetaCyc, so a group may be only a fragment of its pathway.

1. Adenosylmethionine decarboxylase, EC 4.1.1.50
   S-Adenosyl-L-methionine + H+ → S-Adenosylmethioninamine + CO2  (cytosol)
   Genes: speD [b0120]

2. Spermidine synthase, EC 2.5.1.16
   S-Adenosylmethioninamine + Putrescine → 5-Methylthioadenosine + H+ + Spermidine  (cytosol)
   Genes: speE [b0121]

3. Methylthioadenosine nucleosidase, EC 3.2.2.9, 3.2.2.16
   5-Methylthioadenosine + H2O → 5-Methylthio-D-ribose + Adenine  (cytosol)
   Genes: mtn [b0159]

4. Glutathionylspermidine synthetase, EC 6.3.1.8, 6.3.1.9
   ATP + Reduced glutathione + Spermidine → ADP + Glutathionylspermidine + H+ + Phosphate  (cytosol)
   Genes: gss [b2988]

5. Glutathionylspermidine amidase, EC 3.5.1.-, 3.5.1.78
   Glutathionylspermidine + H2O → Reduced glutathione + Spermidine  (cytosol)
   Genes: gss [b2988]

6. Spermidine acetyltransferase, EC 2.3.1.57
   Acetyl-CoA + Spermidine → N1-Acetylspermidine + Coenzyme A + H+  (cytosol)
   Genes: speG [b1584]

7. Spermidine acetyltransferase (N8), EC 2.6.1.29, 2.3.1.57
   Acetyl-CoA + Spermidine → Coenzyme A + H+ + N8-Acetylspermidine  (cytosol)
   Genes: speG [b1584]

8. Aminopropylcadaverine synthase, EC 2.5.1.16
   1,5-Diaminopentane + S-Adenosylmethioninamine → 5-Methylthioadenosine + H+ + N-3-aminopropyl-1,5-diaminopentane  (cytosol)
   Genes: speE [b0121]

9. Acetylornithine deacetylase, EC 3.5.1.16, 3.5.1.14
   N2-Acetyl-L-ornithine + H2O → Acetate + Ornithine  (cytosol)
   Genes: argE [b3957]

10. Ornithine carbamoyltransferase, EC 2.1.3.3
   Carbamoyl phosphate + Ornithine ⇌ L-Citrulline + H+ + Phosphate  (cytosol)
   Genes: argI [b4254] or argF [b0273]

11. Argininosuccinate synthase, EC 6.3.4.5
   L-Aspartate + ATP + L-Citrulline → AMP + N(omega)-(L-Arginino)succinate + H+ + Diphosphate  (cytosol)
   Genes: argG [b3172]

12. Argininosuccinate lyase, EC 4.3.2.1
   N(omega)-(L-Arginino)succinate ⇌ L-Arginine + Fumarate  (cytosol)
   Genes: argH [b3960]

13. Arginine decarboxylase, EC 4.1.1.19
   L-Arginine + H+ → Agmatine + CO2  (cytosol)
   Genes: adiA [b4117]

14. Agmatinase, EC 3.5.3.11
   Agmatine + H2O → Putrescine + Urea  (cytosol)
   Genes: speB [b2937]

15. Putrescine Transaminase, EC 2.6.1.29, 2.6.1.82
   2-Oxoglutarate + Putrescine → 4-Aminobutanal + L-Glutamate  (cytosol)
   Genes: patA [b3073]

16. Aminobutyraldehyde dehydrogenase, EC 1.2.1.19, 1.2.1.3, 1.2.1.-
   4-Aminobutanal + H2O + Nicotinamide adenine dinucleotide → 4-Aminobutanoate + 2 H+ + Nicotinamide adenine dinucleotide - reduced  (cytosol)
   Genes: patD [b1444]

17. 4-aminobutyrate transaminase, EC 2.6.1.19
   4-Aminobutanoate + 2-Oxoglutarate → L-Glutamate + Succinic semialdehyde  (cytosol)
   Genes: gabT [b2662] or puuE [b1302]

18. Acetylornithine transaminase, EC 2.6.1.11
   N2-Acetyl-L-ornithine + 2-Oxoglutarate ⇌ N-Acetyl-L-glutamate 5-semialdehyde + L-Glutamate  (cytosol)
   Genes: astC [b1748] or argD [b3359] or gabT [b2662] or puuE [b1302]

19. N-acetyl-g-glutamyl-phosphate reductase, EC 1.2.1.38
   N-Acetyl-L-glutamate 5-semialdehyde + Nicotinamide adenine dinucleotide phosphate + Phosphate ⇌ N-Acetyl-L-glutamyl 5-phosphate + H+ + Nicotinamide adenine dinucleotide phosphate - reduced  (cytosol)
   Genes: argC [b3958]

20. Glutamate 5-kinase, EC 2.7.2.11
   ATP + L-Glutamate → ADP + L-Glutamate 5-phosphate  (cytosol)
   Genes: proB [b0242]

21. Glutamate-5-semialdehyde dehydrogenase, EC 1.2.1.41
   L-Glutamate 5-phosphate + H+ + Nicotinamide adenine dinucleotide phosphate - reduced → L-Glutamate 5-semialdehyde + Nicotinamide adenine dinucleotide phosphate + Phosphate  (cytosol)
   Genes: proA [b0243]

22. L-glutamate 5-semialdehyde dehydratase (spontaneous)
   L-Glutamate 5-semialdehyde → 1-Pyrroline-5-carboxylate + H2O + H+  (cytosol)
   Genes: none (spontaneous)

23. 1-pyrroline-5-carboxylate dehydrogenase, EC 1.5.1.12, 1.2.1.88
   1-Pyrroline-5-carboxylate + 2 H2O + Nicotinamide adenine dinucleotide → L-Glutamate + H+ + Nicotinamide adenine dinucleotide - reduced  (cytosol)
   Genes: putA [b1014]

24. N-acetylglutamate synthase, EC 2.3.1.1
   Acetyl-CoA + L-Glutamate → N-Acetyl-L-glutamate + Coenzyme A + H+  (cytosol)
   Genes: argA [b2818]

25. Acetylglutamate kinase, EC 2.7.2.8
   N-Acetyl-L-glutamate + ATP → N-Acetyl-L-glutamyl 5-phosphate + ADP  (cytosol)
   Genes: argB [b3959]

26. Pyrroline-5-carboxylate reductase, EC 1.5.1.2
   1-Pyrroline-5-carboxylate + 2 H+ + Nicotinamide adenine dinucleotide phosphate - reduced → Nicotinamide adenine dinucleotide phosphate + L-Proline  (cytosol)
   Genes: proC [b0386]

27. Proline dehydrogenase (q8)
   L-Proline + Ubiquinone-8 → 1-Pyrroline-5-carboxylate + H+ + Ubiquinol-8  (cytosol)
   Genes: putA [b1014]

28. Succinate-semialdehyde dehydrogenase (NAD), EC 1.2.1.16, 1.2.1.24
   H2O + Nicotinamide adenine dinucleotide + Succinic semialdehyde → 2 H+ + Nicotinamide adenine dinucleotide - reduced + Succinate  (cytosol)
   Genes: sad [b1525]

29. Succinate-semialdehyde dehydrogenase (NADP), EC 1.2.1.79, 1.2.1.16
   H2O + Nicotinamide adenine dinucleotide phosphate + Succinic semialdehyde → 2 H+ + Nicotinamide adenine dinucleotide phosphate - reduced + Succinate  (cytosol)
   Genes: sad [b1525] or gabD [b2661]

30. Gamma-hydroxybutyrate dehydrogenase (NADH), EC 1.1.1.61
   H+ + Nicotinamide adenine dinucleotide - reduced + Succinic semialdehyde ⇌ Gamma-hydroxybutyrate + Nicotinamide adenine dinucleotide  (cytosol)
   Genes: yihU [b3882]

31. Arginine succinyltransferase, EC 2.3.1.109
   L-Arginine + Succinyl-CoA → Coenzyme A + H+ + N2-Succinyl-L-arginine  (cytosol)
   Genes: astA [b1747]

32. Succinylarginine dihydrolase, EC 3.5.3.23
   2 H2O + 2 H+ + N2-Succinyl-L-arginine → CO2 + 2 Ammonium + N2-Succinyl-L-ornithine  (cytosol)
   Genes: astB [b1745]

33. Succinylornithine transaminase, EC 2.6.1.81
   2-Oxoglutarate + N2-Succinyl-L-ornithine → L-Glutamate + N2-Succinyl-L-glutamate 5-semialdehyde  (cytosol)
   Genes: astC [b1748]

34. Succinylglutamic semialdehyde dehydrogenase, EC 1.2.1.71
   H2O + Nicotinamide adenine dinucleotide + N2-Succinyl-L-glutamate 5-semialdehyde → 2 H+ + Nicotinamide adenine dinucleotide - reduced + N2-Succinyl-L-glutamate  (cytosol)
   Genes: astD [b1746]

35. Succinylglutamate desuccinylase, EC 3.5.1.96
   H2O + N2-Succinyl-L-glutamate → L-Glutamate + Succinate  (cytosol)
   Genes: astE [b1744]

36. Ornithine Decarboxylase, EC 4.1.1.17
   H+ + Ornithine → CO2 + Putrescine  (cytosol)
   Genes: speC [b2965] or speF [b0693]

37. Carbamoyl-phosphate synthase (glutamine-hydrolysing), EC 6.3.5.5
   2 ATP + L-Glutamine + H2O + Bicarbonate → 2 ADP + Carbamoyl phosphate + L-Glutamate + 2 H+ + Phosphate  (cytosol)
   Genes: carA [b0032] and carB [b0033]

38. Arginine decarboxylase, EC 4.1.1.19
   L-Arginine + H+ → Agmatine + CO2  (periplasm)
   Genes: speA [b2938]

39. Aminopeptidase (pro-gly)
   H2O + L-Prolinylglycine → Glycine + L-Proline  (cytosol)
   Genes: pepB [b2523] or pepN [b0932] or pepA [b4260] or pepD [b0237]